One subsystem of Geobacillus thermoglucosidasius genome-scale model (biosustain/p-thermo), a genome-scale metabolic model of an organism or community that the file does not name: 12 reactions and 15 genes.

- FAD + H2O <=> Adenosine 5’-monophosphate + FMN in the cytosol. R00160 (EC 3.6.1.9, 3.6.1.18), encoded by Gthg02928.
- tRNA(Glu) + FMN <=> Diphosphoric acid + FAD in the cytosol. R00161 (EC 2.7.7.2), encoded by Gthg00792 or Gthg02118.
- GTP + 3 H2O <=> 2,5-Diamino-6-(5-phospho-D-ribosylamino)pyrimidin-4(3H)-one + Diphosphoric acid + Formic acid in the cytosol. R00425 (EC 3.5.4.25), encoded by Gthg02500.
- D-Ribulose 5-phosphate <=> 1-Deoxy-L-glycero-tetrulose 4-phosphate + Formic acid in the cytosol. R07281 (EC 4.1.99.12), encoded by Gthg02500.
- 6-(1-D-Ribitylamino)-5-aminouracil + 1-Deoxy-L-glycero-tetrulose 4-phosphate <=> 6,7-Dimethyl-8-(D-ribityl)lumazine + Orthophosphoric acid + 2 H2O in the cytosol. R04457 (EC 2.5.1.78), encoded by Gthg00000.
- 2 6,7-Dimethyl-8-(D-ribityl)lumazine <=> 7,8-Dimethyl-10-ribitylisoalloxazine + 6-(1-D-Ribitylamino)-5-aminouracil in the cytosol. R00066 (EC 2.5.1.9), encoded by Gthg02501 or Gthg02499.
- 7,8-Dimethyl-10-ribitylisoalloxazine + tRNA(Glu) <=> ADP + FMN in the cytosol. R00549 (EC 2.7.1.26), encoded by Gthg00792 or Gthg02118.
- FMNH2 + Nadide <=> Reduced nicotinamide adenine dinucleotide + H+ + FMN in the cytosol. R05705 (EC 1.5.1.39, 1.5.1.41, 1.5.1.42, 1.5.1.-), encoded by Gthg02933 or Gthg03633 or Gthg00870 or Gthg03741 or Gthg04180.
- Reduced nicotinamide adenine dinucleotide phosphate + H+ + FMN <=> FMNH2 + NADP+ in the cytosol. R05706 (EC 1.5.1.38, 1.5.1.39, 1.5.1.-), encoded by Gthg02933 or Gthg03633 or Gthg00870 or Gthg03741 or Gthg04180.
- H2O + 5-Amino-6-(5-phospho-D-ribitylamino)uracil <=> 6-(1-D-Ribitylamino)-5-aminouracil + Orthophosphoric acid in the cytosol. R07280 (EC 3.1.3.-), encoded by Gthg02177 or Gthg03440.
- 2,5-Diamino-6-(5-phospho-D-ribosylamino)pyrimidin-4(3H)-one + H2O <=> Ammonia + 5-Amino-6-(5’-phosphoribosylamino)uracil in the cytosol. R03459 (EC 3.5.4.26), encoded by Gthg02502.
- Reduced nicotinamide adenine dinucleotide phosphate + 5-Amino-6-(5’-phosphoribosylamino)uracil + H+ <=> NADP+ + 5-Amino-6-(5-phospho-D-ribitylamino)uracil in the cytosol. R03458 (EC 1.1.1.193), encoded by Gthg02502.

Subsystem: Riboflavin metabolism